Transport, Inner Membrane in an organism or community that the file does not name (part 3 of 3)
Subsystem of SRR9220374.asm1 (Gibbons-Lab/2021_microbiome_course_data), a genome-scale metabolic model of an organism or community that the file does not name. It holds 411 reactions and 330 genes.
The model file names no subsystems; reactions are grouped by the subsystem or pathway that their identifiers have in BiGG, VMH, KEGG or MetaCyc, so a group may be only a fragment of its pathway.

reaction | equation | compartment | EC | gene rule | PMID
Pantothenate sodium symporter (periplasm) | Sodium [periplasm] + (R)-Pantothenate [periplasm] => Sodium [cytosol] + (R)-Pantothenate [cytosol] | several | - | k141_47_254 | -
Propanal transport via channel (periplasm) | Propanal [cytosol] <=> Propanal [periplasm] | several | - | - | -
H+/Propionate symporter (periplasm) | H+ [periplasm] + Propionate (n-C3:0) [periplasm] => H+ [cytosol] + Propionate (n-C3:0) [cytosol] | several | - | k141_55_67 | -
Na+/Propionate symporter (periplasm) | Sodium [periplasm] + Propionate (n-C3:0) [periplasm] => Sodium [cytosol] + Propionate (n-C3:0) [cytosol] | several | - | k141_51_119 or k141_55_67 | -
3-phenylpropionate transport via proton symport, reversible (periplasm) | H+ [periplasm] + Phenylpropanoate [periplasm] => H+ [cytosol] + Phenylpropanoate [cytosol] | several | - | k141_54_149 | -
L-Prolinylglycine (Pro-Gly) transport via ABC system (periplasm) | ATP [cytosol] + H2O [cytosol] + L-Prolinylglycine [periplasm] => ADP [cytosol] + H+ [cytosol] + Phosphate [cytosol] + L-Prolinylglycine [cytosol] | several | - | k141_36_3 and k141_36_4 and k141_36_5 and k141_36_6 and k141_36_7 | -
L-proline transport via ABC system (periplasm) | ATP [cytosol] + H2O [cytosol] + L-Proline [periplasm] => ADP [cytosol] + H+ [cytosol] + Phosphate [cytosol] + L-Proline [cytosol] | several | - | k141_16_45 or (k141_42_103 and k141_42_104) or (k141_16_45 and k141_16_46 and k141_16_47) or (k141_17_74 and k141_17_75 and k141_17_76) or (k141_47_264 and k141_47_265 and k141_47_266 and k141_47_267) | -
L-proline reversible transport via proton symport (periplasm) | H+ [periplasm] + L-Proline [periplasm] => H+ [cytosol] + L-Proline [cytosol] | several | - | k141_55_17 or k141_80_101 | -
Na+/Proline-L symporter (periplasm) | Sodium [periplasm] + L-Proline [periplasm] => Sodium [cytosol] + L-Proline [cytosol] | several | - | k141_51_119 | -
Pseudouridine transport via permease | Pseudouridine [periplasm] => Pseudouridine [cytosol] | several | - | k141_42_70 | -
Putrescine transport via ABC system (periplasm) | ATP [cytosol] + H2O [cytosol] + Putrescine [periplasm] => ADP [cytosol] + H+ [cytosol] + Phosphate [cytosol] + Putrescine [cytosol] | several | 3.6.3.31 | k141_88_37 or (k141_40_87 and k141_51_221) or (k141_88_37 and k141_88_38) or (k141_88_35 and k141_88_37 and k141_88_38) or (k141_40_86 and k141_40_87 and k141_40_88 and k141_40_89) or (k141_51_218 and k141_51_219 and k141_51_220 and k141_51_221) or (k141_88_35 and k141_88_36 and k141_88_37 and k141_88_38) | -
Putrescine/ornithine antiporter (periplasm) | Ornithine [cytosol] + Putrescine [periplasm] <=> Ornithine [periplasm] + Putrescine [cytosol] | several | - | k141_91_51 | -
Arginine/ornithine antiporter (periplasm) | L-Arginine [periplasm] + Ornithine [cytosol] <=> L-Arginine [cytosol] + Ornithine [periplasm] | several | - | k141_70_66 | -
Arginine/agmatine antiport (periplasm) | Agmatine [cytosol] + L-Arginine [periplasm] <=> Agmatine [periplasm] + L-Arginine [cytosol] | several | - | k141_55_12 | -
L-arginine transport out via proton antiport (cytoplasm to periplasm) | L-Arginine [cytosol] + H+ [periplasm] => L-Arginine [periplasm] + H+ [cytosol] | several | - | k141_78_102 | -
L-arginine transport via ABC system (periplasm) | L-Arginine [periplasm] + ATP [cytosol] + H2O [cytosol] => ADP [cytosol] + L-Arginine [cytosol] + H+ [cytosol] + Phosphate [cytosol] | several | 3.6.3.21 | (k141_48_51 and k141_94_122) or (k141_48_49 and k141_48_50 and k141_48_51) or (k141_40_79 and k141_40_80 and k141_40_81 and k141_40_82) or (k141_47_264 and k141_47_265 and k141_47_266 and k141_47_267) or (k141_48_47 and k141_48_49 and k141_48_50 and k141_48_51) or (k141_40_79 and k141_40_80 and k141_40_81 and k141_40_82 and k141_40_83) | -
L lysine transport in via proton symport  periplasm | L-Arginine [periplasm] + H+ [periplasm] => L-Arginine [cytosol] + H+ [cytosol] | several | - | k141_42_77 | -
Ornithine transport via ABC system (periplasm) | ATP [cytosol] + H2O [cytosol] + Ornithine [periplasm] => ADP [cytosol] + H+ [cytosol] + Ornithine [cytosol] + Phosphate [cytosol] | several | 3.6.3.21 | (k141_48_49 and k141_48_50 and k141_48_51) or (k141_40_83 and k141_48_49 and k141_48_50 and k141_48_51) or (k141_48_47 and k141_48_49 and k141_48_50 and k141_48_51) | -
Putrescine transport in via proton symport | H+ [periplasm] + Putrescine [periplasm] => H+ [cytosol] + Putrescine [cytosol] | several | - | k141_42_211 or k141_91_51 | -
Pyridoxamine import | Pyridoxamine [periplasm] => Pyridoxamine [cytosol] | several | - | - | -
Pyridoxine import | Pyridoxine [periplasm] => Pyridoxine [cytosol] | several | - | - | -
Pyridoxal import | Pyridoxal [periplasm] => Pyridoxal [cytosol] | several | - | - | -
Pyruvate reversible transport via proton symport (periplasm) | H+ [periplasm] + Pyruvate [periplasm] => H+ [cytosol] + Pyruvate [cytosol] | several | - | k141_55_67 | -
Pyruvate transport via sodium symport | Sodium [periplasm] + Pyruvate [periplasm] => Sodium [cytosol] + Pyruvate [cytosol] | several | - | k141_55_67 | -
P methyltoluene passive diffusion | P-methyltoluene [periplasm] => P-methyltoluene [cytosol] | several | - | - | -
Quinateproton symport transport | H+ [periplasm] + Quinate [periplasm] => H+ [cytosol] + Quinate [cytosol] | several | - | k141_12_92 | -
D-ribose transport via ABC system (periplasm) | ATP [cytosol] + H2O [cytosol] + D-Ribose [periplasm] => ADP [cytosol] + H+ [cytosol] + Phosphate [cytosol] + D-Ribose [cytosol] | several | 3.6.3.17 | k141_47_248 or (k141_33_5 and k141_33_6 and k141_54_154) or (k141_55_39 and k141_55_40 and k141_55_41) or (k141_66_65 and k141_66_66 and k141_66_67) or (k141_66_65 and k141_66_67 and k141_66_68) or (k141_33_5 and k141_33_6 and k141_33_7 and k141_33_8) or (k141_33_6 and k141_33_7 and k141_33_8 and k141_91_159) or (k141_66_65 and k141_66_66 and k141_66_67 and k141_66_68) | -
L-rhamnose transport via proton symport (periplasm) | H+ [periplasm] + L-Rhamnose [periplasm] => H+ [cytosol] + L-Rhamnose [cytosol] | several | - | k141_12_63 | -
Salmochelin S4 transport via ABC system periplasm | ATP [cytosol] + H2O [cytosol] + Salmochelin-S4 [cytosol] => ADP [cytosol] + H+ [cytosol] + Phosphate [cytosol] + Salmochelin-S4 [periplasm] | several | - | k141_40_25 or k141_80_55 | -
Salmochelin SX facilitated transport periplasm | Salmochelin-SX [periplasm] <=> Salmochelin-SX [cytosol] | several | - | - | -
Shikimate transport in via proton symport (periplasm) | H+ [periplasm] + Shikimate [periplasm] => H+ [cytosol] + Shikimate [cytosol] | several | - | k141_12_92 or k141_62_20 or k141_78_151 | -
Sulfite transport via ABC system (periplasm) | ATP [cytosol] + H2O [cytosol] + Sulfite [periplasm] => ADP [cytosol] + H+ [cytosol] + Phosphate [cytosol] + Sulfite [cytosol] | several | - | k141_12_54 and k141_54_52 and k141_54_53 and k141_54_54 | -
Sulfate transport via sodium symport | Sodium [periplasm] + Sulfate [periplasm] => Sodium [cytosol] + Sulfate [cytosol] | several | - | k141_48_64 | -
Sulfoacetate transport via ABC system (periplasm) | ATP [cytosol] + H2O [cytosol] + Sulfoacetate [periplasm] => ADP [cytosol] + H+ [cytosol] + Phosphate [cytosol] + Sulfoacetate [cytosol] | several | - | k141_51_56 or k141_80_133 or (k141_51_53 and k141_51_56) or (k141_51_54 and k141_80_133) or (k141_51_53 and k141_51_54 and k141_51_56) or (k141_80_132 and k141_80_133 and k141_80_134) | -
D-tartrate transport via proton symport (3 H) (periplasm) | 3 H+ [periplasm] + D-tartrate [periplasm] => 3 H+ [cytosol] + D-tartrate [cytosol] | several | - | k141_55_5 | -
Taurine transport via ABC system (periplasm) | ATP [cytosol] + H2O [cytosol] + Taurine [periplasm] => ADP [cytosol] + H+ [cytosol] + Phosphate [cytosol] + Taurine [cytosol] | several | 3.6.3.36 | k141_80_133 or (k141_51_54 and k141_80_133) or (k141_51_53 and k141_51_54 and k141_51_56) or (k141_80_132 and k141_80_133 and k141_80_134) | -
Thiocyanate transport via diffusion  periplasm to periplasm | Thiocyanate [periplasm] <=> Thiocyanate [cytosol] | several | - | none (spontaneous) | -
Thymidine transport in via proton symport (periplasm) | H+ [periplasm] + Thymidine [periplasm] => H+ [cytosol] + Thymidine [cytosol] | several | - | k141_54_30 or k141_78_147 | -
Thiamine transport via ABC system (periplasm) | ATP [cytosol] + H2O [cytosol] + Thiamin [periplasm] => ADP [cytosol] + H+ [cytosol] + Phosphate [cytosol] + Thiamin [cytosol] | several | - | k141_84_103 and k141_84_104 and k141_84_105 | -
Thymine transport out via proton antiport  periplasm | H+ [periplasm] + Thymine [periplasm] => H+ [cytosol] + Thymine [cytosol] | several | - | k141_22_9 | -
Trinitrotoluene transport via diffusion  periplasm to cytosol  irreversible | 2 4 6 Trinitrotoluene [periplasm] => 2 4 6 Trinitrotoluene [cytosol] | several | - | - | -
Tetracycline transport | H+ [periplasm] + Tetracycline [periplasm] => H+ [cytosol] + Tetracycline [cytosol] | several | - | - | -
Uric acid transporter | H+ [periplasm] + Urate [periplasm] => H+ [cytosol] + Urate [cytosol] | several | - | k141_78_71 | -
Uracil transport in via proton symport (periplasm) | H+ [periplasm] + Uracil [periplasm] => H+ [cytosol] + Uracil [cytosol] | several | - | k141_36_114 or k141_51_109 or k141_54_106 or k141_78_71 | -
Urea transport via facilitate diffusion (periplasm) | Urea [periplasm] <=> Urea [cytosol] | several | - | k141_12_44 | -
Uridine transport in via proton symport (periplasm) | H+ [periplasm] + Uridine [periplasm] => H+ [cytosol] + Uridine [cytosol] | several | - | k141_54_30 or k141_78_147 | -
Xanthine transport in via proton symport (periplasm) | H+ [periplasm] + Xanthine [periplasm] => H+ [cytosol] + Xanthine [cytosol] | several | - | k141_36_114 or k141_54_106 or k141_78_66 or k141_78_71 | -
Xanthosine transport via proton symport (periplasm) | H+ [periplasm] + Xanthosine [periplasm] => H+ [cytosol] + Xanthosine [cytosol] | several | - | k141_54_36 | -
L-xylulose transport in via proton symport (periplasm) | H+ [periplasm] + L-Xylulose [periplasm] => H+ [cytosol] + L-Xylulose [cytosol] | several | - | k141_36_40 and k141_36_41 and k141_36_42 | -
D-xylose transport via ABC system (periplasm) | ATP [cytosol] + H2O [cytosol] + D-Xylose [periplasm] => ADP [cytosol] + H+ [cytosol] + Phosphate [cytosol] + D-Xylose [cytosol] | several | - | k141_36_28 and k141_36_29 and k141_36_30 | -
D-xylose transport in via proton symport (periplasm) | H+ [periplasm] + D-Xylose [periplasm] => H+ [cytosol] + D-Xylose [cytosol] | several | - | k141_78_126 or k141_78_44 or k141_84_54 | -
4-hydroxybenzoate transport out via antiporter | 4-Hydroxybenzoate [cytosol] + H+ [periplasm] => 4-Hydroxybenzoate [periplasm] + H+ [cytosol] | several | - | k141_47_230 and k141_47_231 | -
UHBZ1t LPAREN pp RPAREN | 4-Hydroxybenzoate [periplasm] + H+ [periplasm] => 4-Hydroxybenzoate [cytosol] + H+ [cytosol] | several | - | k141_80_139 | -
Autoinducer-2 ABC transporter | ATP [cytosol] + H2O [cytosol] + (2R,4S)-2-methyl-2,3,3,4-tetrahydroxytetrahydrofuran [periplasm] => ADP [cytosol] + H+ [cytosol] + (2R,4S)-2-methyl-2,3,3,4-tetrahydroxytetrahydrofuran [cytosol] + Phosphate [cytosol] | several | - | k141_36_30 and k141_55_41 | -
Quorum signal AI-2 exporter | (2R,4S)-2-methyl-2,3,3,4-tetrahydroxytetrahydrofuran [cytosol] => (2R,4S)-2-methyl-2,3,3,4-tetrahydroxytetrahydrofuran [periplasm] | several | - | k141_70_62 | -
L-alanine transport via ABC system (periplasm) | L-Alanine [periplasm] + ATP [cytosol] + H2O [cytosol] => ADP [cytosol] + L-Alanine [cytosol] + H+ [cytosol] + Phosphate [cytosol] | several | - | (k141_17_74 and k141_17_75 and k141_17_76) or (k141_17_68 and k141_17_73 and k141_17_74 and k141_17_75 and k141_17_76) or (k141_17_72 and k141_17_73 and k141_17_74 and k141_17_75 and k141_17_76) | -
L-alanine export via facilited diffusion | L-Alanine [cytosol] => L-Alanine [periplasm] | several | - | k141_16_38 | -
L-alanine transport in via proton symport (periplasm) | L-Alanine [periplasm] + H+ [periplasm] => L-Alanine [cytosol] + H+ [cytosol] | several | - | k141_45_13 or k141_66_50 or k141_79_29 | -
L-alanine transport in via sodium symport (periplasm) | L-Alanine [periplasm] + Sodium [periplasm] => L-Alanine [cytosol] + Sodium [cytosol] | several | - | k141_84_39 | -
L-arabinose transport via ABC system (periplasm) | L-Arabinose [periplasm] + ATP [cytosol] + H2O [cytosol] => ADP [cytosol] + L-Arabinose [cytosol] + H+ [cytosol] + Phosphate [cytosol] | several | 3.6.3.17 | k141_96_37 and k141_96_38 and k141_96_39 | -
L-arabinose transport via proton antiport (periplasm) | L-Arabinose [cytosol] + H+ [periplasm] => L-Arabinose [periplasm] + H+ [cytosol] | several | - | k141_70_25 | -
L-arabinose transport via proton symport (periplasm) | L-Arabinose [periplasm] + H+ [periplasm] => L-Arabinose [cytosol] + H+ [cytosol] | several | - | k141_78_44 | -
Lysine/Cadaverine antiporter (periplasm) | 1,5-Diaminopentane [cytosol] + H+ [periplasm] + L-Lysine [periplasm] => 1,5-Diaminopentane [periplasm] + H+ [cytosol] + L-Lysine [cytosol] | several | - | k141_45_11 | -
L-lysine transport out via proton antiport (cytoplasm to periplasm) | H+ [periplasm] + L-Lysine [cytosol] => H+ [cytosol] + L-Lysine [periplasm] | several | - | k141_40_69 or k141_78_102 | -
L-lysine transport via ABC system (periplasm) | ATP [cytosol] + H2O [cytosol] + L-Lysine [periplasm] => ADP [cytosol] + H+ [cytosol] + L-Lysine [cytosol] + Phosphate [cytosol] | several | 3.6.3.21 | (k141_48_51 and k141_94_122) or (k141_48_49 and k141_48_50 and k141_48_51) or (k141_40_82 and k141_47_267 and k141_48_47 and k141_48_49) or (k141_40_83 and k141_48_49 and k141_48_50 and k141_48_51) or (k141_48_47 and k141_48_49 and k141_48_50 and k141_48_51) | -
L-lysine transport in via proton symport (periplasm) | H+ [periplasm] + L-Lysine [periplasm] => H+ [cytosol] + L-Lysine [cytosol] | several | - | k141_42_77 | -
Cadmium (Cd+2) transport out via proton antiport (periplasm) | Cadmium [cytosol] + H+ [periplasm] + Potassium [periplasm] => Cadmium [periplasm] + H+ [cytosol] + Potassium [cytosol] | several | - | k141_22_40 or k141_40_190 or (k141_12_56 and k141_22_40) or (k141_22_40 and k141_51_582) or (k141_12_56 and k141_22_40 and k141_51_582) | -
Ammonium transport out via K+ antiport (periplasm) | Potassium [cytosol] + Ammonium [periplasm] => Potassium [periplasm] + Ammonium [cytosol] | several | - | k141_80_52 | -
Cobalt transport out via proton antiporter (periplasm) | Co2+ [cytosol] + H+ [periplasm] + Potassium [periplasm] => Co2+ [periplasm] + H+ [cytosol] + Potassium [cytosol] | several | - | k141_22_40 or k141_40_190 or (k141_12_56 and k141_22_40) or (k141_22_40 and k141_51_582) or (k141_12_56 and k141_22_40 and k141_51_582) | -
Iron(II) transport out via antiport (periplasm) | Fe2+ [cytosol] + H+ [periplasm] + Potassium [periplasm] => Fe2+ [periplasm] + H+ [cytosol] + Potassium [cytosol] | several | - | k141_22_40 or (k141_12_56 and k141_22_40) or (k141_22_40 and k141_51_582) or (k141_12_56 and k141_22_40 and k141_51_582) | -
Iron (II) transport via ABC system (GTP) (periplasm) | Fe2+ [periplasm] + GTP [cytosol] + H2O [cytosol] => Fe2+ [cytosol] + GDP [cytosol] + H+ [cytosol] + Phosphate [cytosol] | several | - | k141_17_117 | -
H+/K+ gastric/non-gastric P-ATPase and ABC ATPase (periplasm) | ATP [cytosol] + H2O [cytosol] + Potassium [periplasm] => ADP [cytosol] + H+ [periplasm] + Potassium [cytosol] + Phosphate [cytosol] | several | 3.6.3.10, 3.6.3.12 | k141_91_45 and k141_91_46 and k141_91_47 | -
Nickel transport out via antiport (periplasm) | H+ [periplasm] + Potassium [periplasm] + Nickel [cytosol] => H+ [cytosol] + Potassium [cytosol] + Nickel [periplasm] | several | - | k141_22_40 or k141_40_190 or (k141_12_56 and k141_22_40) or (k141_22_40 and k141_51_582) or (k141_12_56 and k141_22_40 and k141_51_582) | -
Zinc transport out via antiport (periplasm) | H+ [periplasm] + Potassium [periplasm] + Zinc [cytosol] => H+ [cytosol] + Potassium [cytosol] + Zinc [periplasm] | several | - | k141_22_40 or k141_40_190 or (k141_12_56 and k141_22_40) or (k141_22_40 and k141_51_582) or (k141_12_56 and k141_22_40 and k141_51_582) | -
Choline transport via ABC system (periplasm) | ATP [cytosol] + Choline [periplasm] + H2O [cytosol] => ADP [cytosol] + Choline [cytosol] + H+ [cytosol] + Phosphate [cytosol] | several | - | (k141_16_45 and k141_16_46) or (k141_42_103 and k141_42_104) or (k141_42_102 and k141_42_103 and k141_42_104) or (k141_42_101 and k141_42_102 and k141_42_103 and k141_42_104) | -
Choline transport via proton antiport (periplasm) | Choline [cytosol] + H+ [periplasm] => Choline [periplasm] + H+ [cytosol] | several | - | k141_94_104 | -
Choline transport via proton symport (periplasm) | Choline [periplasm] + H+ [periplasm] => Choline [cytosol] + H+ [cytosol] | several | - | k141_74_50 or k141_80_170 or k141_84_72 | -
Choline  sodium cotransport | Choline [periplasm] + Sodium [periplasm] => Choline [cytosol] + Sodium [cytosol] | several | - | k141_74_50 | -
D-carnitine transport via ABC system (periplasm) | ATP [cytosol] + D-Carnitine [periplasm] + H2O [cytosol] => ADP [cytosol] + D-Carnitine [cytosol] + H+ [cytosol] + Phosphate [cytosol] | several | - | k141_16_45 and k141_16_46 and k141_16_47 | -
L-carnitine/D-carnitine antiporter (periplasm) | D-Carnitine [cytosol] + L-Carnitine [periplasm] => D-Carnitine [periplasm] + L-Carnitine [cytosol] | several | - | k141_84_72 | -
D-carnitine outward transport (H+ antiport) | D-Carnitine [periplasm] + H+ [periplasm] => D-Carnitine [cytosol] + H+ [cytosol] | several | - | k141_55_17 | -
Chromate transport via ABC system (periplasm) | ATP [cytosol] + Chromate [periplasm] + H2O [cytosol] => ADP [cytosol] + Chromate [cytosol] + H+ [cytosol] + Phosphate [cytosol] | several | - | k141_12_54 and k141_54_52 and k141_54_53 and k141_54_54 | -
Chromate transport out via proton antiport (cytoplasm to periplasm) | Chromate [cytosol] + H+ [periplasm] => Chromate [periplasm] + H+ [cytosol] | several | - | - | -
L-cysteine export via ABC system (cytoplasm to periplasm) | ATP [cytosol] + L-Cysteine [cytosol] + H2O [cytosol] => ADP [cytosol] + L-Cysteine [periplasm] + H+ [cytosol] + Phosphate [cytosol] | several | 3.6.3.21 | k141_40_49 and k141_40_50 | -
L-cysteine uptake via ABC system (periplasm) | ATP [cytosol] + L-Cysteine [periplasm] + H2O [cytosol] => ADP [cytosol] + L-Cysteine [cytosol] + H+ [cytosol] + Phosphate [cytosol] | several | 3.6.3.21 | k141_94_120 and k141_94_122 and k141_94_123 | -
L-cysteine export via facilitated transport | L-Cysteine [cytosol] => L-Cysteine [periplasm] | several | - | k141_54_185 or k141_70_30 | -
D-arabinose transport via ABC system (periplasm) | D Arabinose [periplasm] + ATP [cytosol] + H2O [cytosol] => ADP [cytosol] + D Arabinose [cytosol] + H+ [cytosol] + Phosphate [cytosol] | several | - | k141_96_37 and k141_96_38 and k141_96_39 | -
D-arabinose transport via proton antiport (periplasm) | D Arabinose [cytosol] + H+ [periplasm] => D Arabinose [periplasm] + H+ [cytosol] | several | - | k141_70_25 | -
D-arabinose transport via proton symport (periplasm) | D Arabinose [periplasm] + H+ [periplasm] => D Arabinose [cytosol] + H+ [cytosol] | several | - | k141_78_44 | -
Formate transport via proton symport (uptake only, periplasm) | Formate [periplasm] + H+ [periplasm] => Formate [cytosol] + H+ [cytosol] | several | - | k141_40_35 or k141_48_12 | -
Formate transport via diffusion (cytoplasm to periplasm) | Formate [cytosol] => Formate [periplasm] | several | - | k141_40_35 | -
Oxalate:Formate antiporter (periplasm) | Formate [cytosol] + Oxalate [periplasm] <=> Formate [periplasm] + Oxalate [cytosol] | several | - | k141_36_9 | -
Glycine betaine transport via ABC system (periplasm) | ATP [cytosol] + Glycine betaine [periplasm] + H2O [cytosol] => ADP [cytosol] + Glycine betaine [cytosol] + H+ [cytosol] + Phosphate [cytosol] | several | - | (k141_16_45 and k141_16_46) or (k141_42_103 and k141_42_104) or (k141_16_45 and k141_16_46 and k141_16_47) or (k141_42_102 and k141_42_103 and k141_42_104) or (k141_42_101 and k141_42_102 and k141_42_103 and k141_42_104) | -
Glycine betaine transport via proton antiport (periplasm) | Glycine betaine [cytosol] + H+ [periplasm] => Glycine betaine [periplasm] + H+ [cytosol] | several | - | k141_94_104 | -
Glycine betaine transport via proton symport (periplasm) | Glycine betaine [periplasm] + H+ [periplasm] => Glycine betaine [cytosol] + H+ [cytosol] | several | - | k141_55_17 or k141_74_50 or k141_84_72 | -
Betaine transport  sodium symport | Glycine betaine [periplasm] + Sodium [periplasm] => Glycine betaine [cytosol] + Sodium [cytosol] | several | - | k141_74_50 | -
Glycine transport in via proton symport (periplasm) | Glycine [periplasm] + H+ [periplasm] => Glycine [cytosol] + H+ [cytosol] | several | - | k141_66_50 or k141_74_50 or k141_79_29 or k141_84_72 | -
Glycine transport via facillitated diffusion | Glycine [cytosol] <=> Glycine [periplasm] | several | - | k141_12_44 | -
Glycine transport in via sodium symport (periplasm) | Glycine [periplasm] + Sodium [periplasm] => Glycine [cytosol] + Sodium [cytosol] | several | - | k141_84_39 | -
Guanosine transport in via proton symport (periplasm) | Guanosine [periplasm] + H+ [periplasm] => Guanosine [cytosol] + H+ [cytosol] | several | - | k141_78_147 | -
Guanosine transport out via proton antiport (periplasm) | Guanosine [cytosol] + H+ [periplasm] => Guanosine [periplasm] + H+ [cytosol] | several | - | k141_36_131 | -
Glutathione export via ABC system (cytoplasm to periplasm) | ATP [cytosol] + Reduced glutathione [cytosol] + H2O [cytosol] => ADP [cytosol] + Reduced glutathione [periplasm] + H+ [cytosol] + Phosphate [cytosol] | several | - | k141_80_54 or (k141_40_49 and k141_40_50) | -
Reduced glutathione via ABC system (periplasm) | ATP [cytosol] + Reduced glutathione [periplasm] + H2O [cytosol] => ADP [cytosol] + Reduced glutathione [cytosol] + H+ [cytosol] + Phosphate [cytosol] | several | - | k141_40_111 and k141_40_112 and k141_40_113 and k141_40_114 | -
L-isoleucine transport via ABC system (periplasm) | ATP [cytosol] + H2O [cytosol] + L-Isoleucine [periplasm] => ADP [cytosol] + H+ [cytosol] + L-Isoleucine [cytosol] + Phosphate [cytosol] | several | - | (k141_17_68 and k141_17_74 and k141_17_75 and k141_17_76) or (k141_47_264 and k141_47_265 and k141_47_266 and k141_47_267) or (k141_17_68 and k141_17_73 and k141_17_74 and k141_17_75 and k141_17_76) or (k141_17_72 and k141_17_73 and k141_17_74 and k141_17_75 and k141_17_76) | -
L-isoleucine transport out via proton antiport (periplasm) | H+ [periplasm] + L-Isoleucine [cytosol] => H+ [cytosol] + L-Isoleucine [periplasm] | several | - | k141_29_22 | -
L-isoleucine reversible transport via proton symport (periplasm) | H+ [periplasm] + L-Isoleucine [periplasm] => H+ [cytosol] + L-Isoleucine [cytosol] | several | - | k141_80_102 | -
Inosine transport in via proton symport (periplasm) | H+ [periplasm] + Inosine [periplasm] => H+ [cytosol] + Inosine [cytosol] | several | - | k141_54_30 or k141_54_36 or k141_78_147 | -
Inosine transport out via proton antiport (perisplasm) | H+ [periplasm] + Inosine [cytosol] => H+ [cytosol] + Inosine [periplasm] | several | - | k141_36_131 | -
Lactose transport via proton aniport (periplasm) | H+ [periplasm] + Lactose [cytosol] => H+ [cytosol] + Lactose [periplasm] | several | - | k141_42_64 or k141_70_25 | -
Lactose transport via proton symport (periplasm) | H+ [periplasm] + Lactose [periplasm] => H+ [cytosol] + Lactose [cytosol] | several | - | k141_80_149 | -
L-leucine transport via ABC system (periplasm) | ATP [cytosol] + H2O [cytosol] + L-Leucine [periplasm] => ADP [cytosol] + H+ [cytosol] + L-Leucine [cytosol] + Phosphate [cytosol] | several | - | (k141_17_74 and k141_17_75 and k141_17_76) or (k141_17_68 and k141_17_74 and k141_17_75 and k141_17_76) or (k141_17_73 and k141_17_74 and k141_17_75 and k141_17_76) or (k141_47_264 and k141_47_265 and k141_47_266 and k141_47_267) or (k141_17_68 and k141_17_73 and k141_17_74 and k141_17_75 and k141_17_76) or (k141_17_72 and k141_17_73 and k141_17_74 and k141_17_75 and k141_17_76) | -
L-leucine transport out via proton antiport (periplasm) | H+ [periplasm] + L-Leucine [cytosol] => H+ [cytosol] + L-Leucine [periplasm] | several | - | k141_29_22 or k141_70_299 | -
L-leucine reversible transport via proton symport (periplasm) | H+ [periplasm] + L-Leucine [periplasm] => H+ [cytosol] + L-Leucine [cytosol] | several | - | k141_80_102 | -
Melibiose transport in via symport (periplasm) | H+ [periplasm] + Melibiose [periplasm] => H+ [cytosol] + Melibiose [cytosol] | several | - | k141_36_125 or k141_70_78 or k141_80_149 | -
Melibiose transport in via antiport (periplasm) | H+ [periplasm] + Melibiose [cytosol] => H+ [cytosol] + Melibiose [periplasm] | several | - | k141_70_25 | -
L-methionine transport via ABC system (periplasm) | ATP [cytosol] + H2O [cytosol] + L-Methionine [periplasm] => ADP [cytosol] + H+ [cytosol] + L-Methionine [cytosol] + Phosphate [cytosol] | several | - | (k141_84_239 and k141_84_240) or (k141_84_238 and k141_84_239 and k141_84_240) or (k141_47_264 and k141_47_265 and k141_47_266 and k141_47_267) | -
L-methionine tranport out via proton antiport (periplasm) | H+ [periplasm] + L-Methionine [cytosol] => H+ [cytosol] + L-Methionine [periplasm] | several | - | k141_29_22 or k141_70_299 | -
Manganese transport in via permease (no H+) | Manganese [cytosol] => Manganese [periplasm] | several | - | k141_70_317 | -
Manganese (Mn+2) transport in via proton symport (periplasm) | H+ [periplasm] + Manganese [periplasm] => H+ [cytosol] + Manganese [cytosol] | several | - | k141_54_29 or (k141_51_289 and k141_51_290 and k141_51_291) | -
Protoheme transport via ABC system  periplasm to cytosol | ATP [cytosol] + H2O [cytosol] + Protoheme [periplasm] => ADP [cytosol] + H+ [cytosol] + Protoheme [cytosol] + Phosphate [cytosol] | several | - | k141_17_13 and k141_17_14 and k141_17_18 and k141_85_8 | -
Protoheme transport via ABC system (periplasm) | ATP [cytosol] + H2O [cytosol] + Protoheme [cytosol] => ADP [cytosol] + H+ [cytosol] + Protoheme [periplasm] + Phosphate [cytosol] | several | 3.6.3.41 | (k141_42_33 and k141_42_34 and k141_42_35) or (k141_42_33 and k141_42_34 and k141_42_35 and k141_42_36 and k141_42_37) | -
L-phenylalanine reversible transport via proton symport (periplasm) | H+ [periplasm] + L-Phenylalanine [periplasm] => H+ [cytosol] + L-Phenylalanine [cytosol] | several | - | k141_17_55 or k141_22_41 or k141_84_145 or k141_88_16 | -
L-phenylalanine transport out (periplasm) | L-Phenylalanine [cytosol] => L-Phenylalanine [periplasm] | several | - | k141_88_16 | -
L-serine reversible transport via proton symport (periplasm) | H+ [periplasm] + L-Serine [periplasm] => H+ [cytosol] + L-Serine [cytosol] | several | - | k141_16_162 or k141_47_123 | -
L-serine export via facilitated transport | L-Serine [cytosol] => L-Serine [periplasm] | several | - | k141_70_30 | -
L-serine via sodium symport (periplasm) | Sodium [periplasm] + L-Serine [periplasm] => Sodium [cytosol] + L-Serine [cytosol] | several | - | k141_47_99 | -
Spermidine transport via ABC system (periplasm) | ATP [cytosol] + H2O [cytosol] + Spermidine [periplasm] => ADP [cytosol] + H+ [cytosol] + Phosphate [cytosol] + Spermidine [cytosol] | several | 3.6.3.31 | (k141_40_87 and k141_51_221) or (k141_88_37 and k141_88_38) or (k141_88_35 and k141_88_37 and k141_88_38) or (k141_51_218 and k141_51_219 and k141_51_220 and k141_51_221) or (k141_88_35 and k141_88_36 and k141_88_37 and k141_88_38) | -
Spermidine transport out via proton antiport (periplasm) | H+ [periplasm] + Spermidine [cytosol] => H+ [cytosol] + Spermidine [periplasm] | several | - | k141_70_60 and k141_70_61 | -
L-threonine transport via ABC system (periplasm) | ATP [cytosol] + H2O [cytosol] + L-Threonine [periplasm] => ADP [cytosol] + H+ [cytosol] + Phosphate [cytosol] + L-Threonine [cytosol] | several | - | (k141_17_68 and k141_17_73 and k141_17_74 and k141_17_75 and k141_17_76) or (k141_17_72 and k141_17_73 and k141_17_74 and k141_17_75 and k141_17_76) | -
L-threonine efflux transport via proton antiport (periplasm) | H+ [periplasm] + L-Threonine [cytosol] => H+ [cytosol] + L-Threonine [periplasm] | several | - | k141_40_129 or k141_79_54 | -
L-threonine reversible transport via proton symport (periplasm) | H+ [periplasm] + L-Threonine [periplasm] => H+ [cytosol] + L-Threonine [cytosol] | several | - | k141_47_123 | -
L-threonine  via sodium symport (periplasm) | Sodium [periplasm] + L-Threonine [periplasm] => Sodium [cytosol] + L-Threonine [cytosol] | several | - | k141_47_99 | -
L-tryptophan reversible transport via proton symport (periplasm) | H+ [periplasm] + L-Tryptophan [periplasm] => H+ [cytosol] + L-Tryptophan [cytosol] | several | - | k141_17_55 or k141_33_47 or k141_47_161 or k141_84_145 or k141_88_16 | -
L-tryptophan transport out (periplasm) | L-Tryptophan [cytosol] => L-Tryptophan [periplasm] | several | - | k141_88_16 | -
L-tyrosine reversible transport via proton symport (periplasm) | H+ [periplasm] + L-Tyrosine [periplasm] => H+ [cytosol] + L-Tyrosine [cytosol] | several | - | k141_17_55 or k141_22_41 or k141_84_145 or k141_88_16 or k141_96_45 | -
L-tyrosine transport out (periplasm) | L-Tyrosine [cytosol] => L-Tyrosine [periplasm] | several | - | k141_88_16 | -
L-valine transport via ABC system (periplasm) | ATP [cytosol] + H2O [cytosol] + L-Valine [periplasm] => ADP [cytosol] + H+ [cytosol] + Phosphate [cytosol] + L-Valine [cytosol] | several | - | (k141_17_68 and k141_17_74 and k141_17_75 and k141_17_76) or (k141_47_264 and k141_47_265 and k141_47_266 and k141_47_267) or (k141_17_68 and k141_17_73 and k141_17_74 and k141_17_75 and k141_17_76) or (k141_17_72 and k141_17_73 and k141_17_74 and k141_17_75 and k141_17_76) | -
L-valine transport out via proton antiport (periplasm) | H+ [periplasm] + L-Valine [cytosol] => H+ [cytosol] + L-Valine [periplasm] | several | - | k141_29_22 or (k141_16_49 and k141_16_50) | -
L-valine reversible transport via proton symport (periplasm) | H+ [periplasm] + L-Valine [periplasm] => H+ [cytosol] + L-Valine [cytosol] | several | - | k141_80_102 or (k141_16_49 and k141_16_50) | -